Carotenoid biosynthesis in an organism or community that the file does not name
Subsystem of Mergem of new_model translated to metanetx (mergem v1.1.0) (natJimenez/eukaryo_methods), a genome-scale metabolic model of an organism or community that the file does not name. It holds 5 reactions and 10 genes.
The model file names no subsystems; reactions are grouped by the subsystem or pathway that their identifiers have in BiGG, VMH, KEGG or MetaCyc, so a group may be only a fragment of its pathway.

1. Zeaxanthin Glucosyltransferase (MNXR152107)
   Zeaxanthin + 2 Udp-Glucose ⇌ Zeaxanthin Diglucoside + 2 Udp  (cytosol)
   Genes: mpk:VL20_1296 or pagh:NIES204_43560 or abas:ACPOL_1399 or cyn:Cyan7425_4929 or cep:Cri9333_2198 or sgd:ELQ87_03710 or tsa:AciPR4_3619

2. R05345 (MNXR149198)
   Beta-Carotene → Echinenone  (cytosol)
   Genes: chon:NIES4102_28080

3. R07563 (MNXR149981)
   Echinenone → Canthaxanthin  (cytosol)
   Genes: chon:NIES4102_28080

4. 15-Cis-Phytoene:Acceptor Oxidoreductase (MNXR190312)
   15-Cis-Phytoene + A ⇌ Phytofluene + Ah2  (cytosol)
   Genes: jep:BW721_07660 or dal:Dalk_4038

5. Neurosporene, Hydrogen-Donor:Oxygen Oxidoreductase (MNXR189391)
   Neurosporene + O2 + Ah2 ⇌ Lycopene + 2 H2O + A  (cytosol)
   Genes: jep:BW721_07660 or dal:Dalk_4038

Genes: jep:BW721_07660, dal:Dalk_4038, mpk:VL20_1296, pagh:NIES204_43560, abas:ACPOL_1399, cyn:Cyan7425_4929, cep:Cri9333_2198, sgd:ELQ87_03710, tsa:AciPR4_3619, chon:NIES4102_28080